One subsystem of Path2Models BMID000000141661, a genome-scale metabolic model of Yersinia pseudotuberculosis serotype I (strain IP32953): 7 reactions and 2 genes.
The model assigns no subsystems; reactions are grouped by the KEGG pathway of their KEGG reaction, so a group may be only a fragment of its pathway. Arrows are two-way because the pipeline did not curate directions.

1. 4-carboxymethylenebut-2-en-4-olide lactonohydrolase, EC 3.1.1.45
   H2O + trans-dienelactone <-> H(+) + maleylacetate  (intracellular)
   Genes: YPTB0249

2. 4-Carboxymethylenebut-2-en-4-olide lactonohydrolase, EC 3.1.1.45
   H2O + 4-carboxylatomethylenebut-2-en-4-olide <-> H(+) + maleylacetate  (intracellular)
   Genes: YPTB0249

3. 4-carboxymethylenebut-2-en-4-olide lactonohydrolase, EC 3.1.1.45
   H2O + 2,5-dichloro-trans-dienelactone <-> H(+) + 2,5-dichloro-4-oxohex-2-enedioate(2-)  (intracellular)
   Genes: YPTB0249

4. benzene,NADH:oxygene 1,2-oxidoreductase, EC 1.14.12.3
   H(+) + NADH(2-) + benzene + dioxygen <-> cis-1,2-dihydrobenzene-1,2-diol + NAD(+)  (intracellular)
   Genes: YPTB3200

5. R05511, EC 3.1.1.45
   H2O + cis-2-chloro-4-carboxylatomethylenebut-2-en-1,4-olide <-> H(+) + 2-chloromaleylacetate  (intracellular)
   Genes: YPTB0249

6. Protoanemonin lactonohydrolase, EC 3.1.1.45
   H2O + protoanemonin <-> H(+) + cis-Acetylacrylate  (intracellular)
   Genes: YPTB0249

7. 2,3,5-trichlorodienelactone lactonohydrolase, EC 3.1.1.45
   H2O + 2,3,5-Trichlorodienelactone <-> H(+) + 2,3,5-trichloromaleylacetic acid  (intracellular)
   Genes: YPTB0249

Genes: YPTB0249, YPTB3200

Subsystem: Chlorocyclohexane and chlorobenzene degradation